AGORA2 Faecalibacterium cf ERR1022328: Glycerophospholipid metabolism (part 1 of 2)
Organism: Faecalibacterium cf ERR1022328
145 reactions and 18 genes.

1. 14-methyl-hexa-decanoyl-ACP[acyl-carrier-protein] transferase (AIHPDCOATA), EC 2.3.1.180
   14-methyl-hexa-decanoyl-ACP + Coenzyme A <=> acyl carrier protein + fa12coa,Anteiso-C17:0 CoA Anteisoheptadecanoyl-CoA  (cytosol)
   Genes: ERR1022328.contigs.RAST.CDS.468

2. 2-methylbutanoyl-CoA[acyl-carrier-protein] transferase (2MBCOATA), EC 2.3.1.180
   2-methylbutanoyl-CoA(4-) + acyl carrier protein <=> 2-methylbutanoyl-ACP,2-methylbutyryl-ACP + Coenzyme A  (cytosol)
   Genes: ERR1022328.contigs.RAST.CDS.468

3. 12-methyl-tetra-decanoyl-ACP[acyl-carrier-protein] transferase (AIPDCOATA), EC 2.3.1.180
   12-methyl-tetra-decanoyl-ACP + Coenzyme A <=> acyl carrier protein + fa4coa,Anteiso-C15:0 CoA Anteisopentadecanoyl-CoA  (cytosol)
   Genes: ERR1022328.contigs.RAST.CDS.468

4. 2-methylpropionyl-CoA[acyl-carrier-protein] transferase (IBCOATA), EC 2.3.1.180
   acyl carrier protein + isobutyryl-CoA(4-) <=> 2-methylpropionyl-ACP,isobutyryl-ACP + Coenzyme A  (cytosol)
   Genes: ERR1022328.contigs.RAST.CDS.468

5. 14-methyl-pentadecanoyl-ACP[acyl-carrier-protein] transferase (IHDCOATA), EC 2.3.1.180
   14-methyl-pentadecanoyl-ACP + Coenzyme A <=> acyl carrier protein + fa6coa,Iso-C16:0 CoA Isohexadecanoyl-CoA  (cytosol)
   Genes: ERR1022328.contigs.RAST.CDS.468

6. 15-methyl-hexa-decanoyl-ACP[acyl-carrier-protein] transferase (IHPDCOATA), EC 2.3.1.180
   15-methyl-hexa-decanoyl-ACP + Coenzyme A <=> acyl carrier protein + fa11coa, Iso-C17:0 CoA Isoheptadecanoyl-CoA  (cytosol)
   Genes: ERR1022328.contigs.RAST.CDS.468

7. 13-methyl-tetra-decanoyl-ACP[acyl-carrier-protein] transferase (IPDCOATA), EC 2.3.1.180
   13-methyl-tetra-decanoyl-ACP + Coenzyme A <=> acyl carrier protein + fa3coa,Iso-C15:0 CoA Isopentadecanoyl-CoA  (cytosol)
   Genes: ERR1022328.contigs.RAST.CDS.468

8. 12-methyl-tridecanoyl-ACP[acyl-carrier-protein] transferase (ITDCOATA), EC 2.3.1.180
   12-methyl-tridecanoyl-ACP + Coenzyme A <=> acyl carrier protein + fa1coa,Iso-C14:0 CoA Isotetradecanoyl-CoA  (cytosol)
   Genes: ERR1022328.contigs.RAST.CDS.468

9. 3-methylbutanoyl-CoA[acyl-carrier-protein] transferase (IVCOATA), EC 2.3.1.180
   acyl carrier protein + Isovaleryl-CoA <=> 3-methylbutanoyl-ACP,isovaleryl-ACP + Coenzyme A  (cytosol)
   Genes: ERR1022328.contigs.RAST.CDS.468

10. hexadecanoyl-ACP[acyl-carrier-protein] transferase (PMTCOATA), EC 2.3.1.180
   Coenzyme A + Palmitoyl-ACP (n-C16:0ACP) <=> acyl carrier protein + Palmitoyl-CoA (n-C16:0CoA)  (cytosol)
   Genes: ERR1022328.contigs.RAST.CDS.468

11. stearyl-ACP[acyl-carrier-protein] transferase (STCOATA), EC 2.3.1.180
   Coenzyme A + Octadecanoyl-ACP (n-C18:0ACP) <=> acyl carrier protein + Stearoyl-CoA (n-C18:0CoA)  (cytosol)
   Genes: ERR1022328.contigs.RAST.CDS.468

12. tetradecanoyl-ACP[acyl-carrier-protein] transferase (TDCOATA), EC 2.3.1.180
   Coenzyme A + Myristoyl-ACP (n-C14:0ACP) <=> acyl carrier protein + Tetradecanoyl-CoA (n-C14:0CoA)  (cytosol)
   Genes: ERR1022328.contigs.RAST.CDS.468

13. myristoyl-1-acylglycerol-3-phosphate O-acyltransferase (ACOAAGPAT140), EC 2.3.1.51
   1-tetradecanoyl-sn-glycerol 3-phosphate + Tetradecanoyl-CoA (n-C14:0CoA) => Coenzyme A + 1,2-ditetradecanoyl-sn-glycerol 3-phosphate  (cytosol)
   Genes: ERR1022328.contigs.RAST.CDS.985 or ERR1022328.contigs.RAST.CDS.1913

14. CDP-diacylglycerol synthetase (n-C14:0) (DASYN140), EC 2.7.7.41
   CTP + proton + 1,2-ditetradecanoyl-sn-glycerol 3-phosphate => CDP-1,2-ditetradecanoylglycerol + Diphosphate  (cytosol)
   Genes: ERR1022328.contigs.RAST.CDS.1576

15. Phosphatidylglycerol synthase (n-C14:0) (PGSA140), EC 2.7.8.5
   CDP-1,2-ditetradecanoylglycerol + Glycerol 3-phosphate => CMP + proton + Phosphatidylglycerophosphate (ditetradecanoyl, n-C14:0)  (cytosol)
   Genes: ERR1022328.contigs.RAST.CDS.2136 or ERR1022328.contigs.RAST.CDS.230

16. phosphatidylglycerol phosphate phosphatase (n-C14:0) (PGPP140), EC 3.1.3.27
   Water + Phosphatidylglycerophosphate (ditetradecanoyl, n-C14:0) => Phosphatidylglycerol (ditetradecanoyl, n-C14:0) + hydrogenphosphate  (cytosol)
   Genes: ERR1022328.contigs.RAST.CDS.1036

17. myristoyl-cardiolipin synthase (CLPNS140), EC 2.7.8.-
   2 Phosphatidylglycerol (ditetradecanoyl, n-C14:0) <=> cardiolipin (tetratetradecanoyl, n-C14:0) + Glycerol  (cytosol)
   Genes: ERR1022328.contigs.RAST.CDS.2190 or ERR1022328.contigs.RAST.CDS.1677 or ERR1022328.contigs.RAST.CDS.225

18. palmitoyl-cardiolipin synthase (CLPNS160), EC 2.7.8.-
   2 Phosphatidylglycerol (dihexadecanoyl, n-C16:0) <=> cardiolipin (tetrahexadecanoyl, n-C16:0) + Glycerol  (cytosol)
   Genes: ERR1022328.contigs.RAST.CDS.225 or ERR1022328.contigs.RAST.CDS.1677 or ERR1022328.contigs.RAST.CDS.2190

19. stearoyl-cardiolipin synthase (CLPNS180), EC 2.7.8.-
   2 Phosphatidylglycerol (dioctadecanoyl, n-C18:0) <=> cardiolipin (tetraoctadecanoyl, n-C18:0) + Glycerol  (cytosol)
   Genes: ERR1022328.contigs.RAST.CDS.2190 or ERR1022328.contigs.RAST.CDS.225 or ERR1022328.contigs.RAST.CDS.1677

20. anteisopentadecanoyl-cardiolipin synthase (CLPNSAI15), EC 2.7.8.-
   2 Phosphatidylglycerol (12-methyl-tetradecanoyl, anteiso-C15) <=> cardiolipin (12-methyl-tetradecanoyl, anteiso-C15) + Glycerol  (cytosol)
   Genes: ERR1022328.contigs.RAST.CDS.225 or ERR1022328.contigs.RAST.CDS.1677 or ERR1022328.contigs.RAST.CDS.2190

21. anteisoheptadecanoyl-cardiolipin synthase (CLPNSAI17), EC 2.7.8.-
   2 Phosphatidylglycerol (14-methyl-hexadecanoyl, anteiso-C17) <=> cardiolipin (14-methyl-hexadecanoyl, anteiso-C17) + Glycerol  (cytosol)
   Genes: ERR1022328.contigs.RAST.CDS.225 or ERR1022328.contigs.RAST.CDS.1677 or ERR1022328.contigs.RAST.CDS.2190

22. isotetradecanoyl-cardiolipin synthase (CLPNSI14), EC 2.7.8.-
   2 Phosphatidylglycerol (12-methyltridecanoyl, iso-C14) <=> cardiolipin (12-methyl-tridecanoyl, iso-C14) + Glycerol  (cytosol)
   Genes: ERR1022328.contigs.RAST.CDS.1677 or ERR1022328.contigs.RAST.CDS.225 or ERR1022328.contigs.RAST.CDS.2190

23. isopentadecanoyl-cardiolipin synthase (CLPNSI15), EC 2.7.8.-
   2 Phosphatidylglycerol (13-methyltetradecanoyl, iso-C15) <=> cardiolipin (13-methyl-tetradecanoyl, iso-C15) + Glycerol  (cytosol)
   Genes: ERR1022328.contigs.RAST.CDS.2190 or ERR1022328.contigs.RAST.CDS.225 or ERR1022328.contigs.RAST.CDS.1677

24. isohexadecanoyl-cardiolipin synthase (CLPNSI16), EC 2.7.8.-
   2 Phosphatidylglycerol (14-methylpentadecanoyl, iso-C16) <=> cardiolipin (14-methyl-pentadecanoyl, iso-C16) + Glycerol  (cytosol)
   Genes: ERR1022328.contigs.RAST.CDS.1677 or ERR1022328.contigs.RAST.CDS.225 or ERR1022328.contigs.RAST.CDS.2190

25. isoheptadecanoyl-cardiolipin synthase (CLPNSI17), EC 2.7.8.-
   2 Phosphatidylglycerol (15-methyl-hexadecanoyl, iso-C17) <=> cardiolipin (15-methyl-hexadecanoyl, iso-C17) + Glycerol  (cytosol)
   Genes: ERR1022328.contigs.RAST.CDS.1677 or ERR1022328.contigs.RAST.CDS.225 or ERR1022328.contigs.RAST.CDS.2190

26. Glycerol Kinase (GLYK), EC 2.7.1.30
   ATP + Glycerol => ADP + Glycerol 3-phosphate + proton  (cytosol)
   Genes: ERR1022328.contigs.RAST.CDS.1866

27. glycerol-3-phosphate acyltransferase (C12:0) (G3PAT120), EC 2.3.1.15
   Dodecanoyl-ACP (n-C12:0ACP) + Glycerol 3-phosphate => 1-acyl-sn-glycerol 3-phosphate(2-) + acyl carrier protein  (cytosol)
   Genes: ERR1022328.contigs.RAST.CDS.1491 and ERR1022328.contigs.RAST.CDS.1443

28. 1-tetradecanoyl-sn-glycerol 3-phosphate O-acyltransferase (n-C12:0) (AGPAT120), EC 2.3.1.51
   1-acyl-sn-glycerol 3-phosphate(2-) + Dodecanoyl-ACP (n-C12:0ACP) => acyl carrier protein + 1,2-didodecanoyl-sn-glycerol 3-phosphate  (cytosol)
   Genes: ERR1022328.contigs.RAST.CDS.985 or ERR1022328.contigs.RAST.CDS.1913

29. CDP-diacylglycerol synthetase (n-C12:0) (DASYN120), EC 2.7.7.41
   CTP + proton + 1,2-didodecanoyl-sn-glycerol 3-phosphate => CDP-1,2-didodecanoylglycerol + Diphosphate  (cytosol)
   Genes: ERR1022328.contigs.RAST.CDS.1576

30. Phosphatidylglycerol synthase (n-C12:0) (PGSA120), EC 2.7.8.5
   CDP-1,2-didodecanoylglycerol + Glycerol 3-phosphate => CMP + proton + Phosphatidylglycerophosphate (didodecanoyl, n-C12:0)  (cytosol)
   Genes: ERR1022328.contigs.RAST.CDS.230 or ERR1022328.contigs.RAST.CDS.2136

31. phosphatidylglycerol phosphate phosphatase (n-C14:0) (PGPP120), EC 3.1.3.27
   Water + Phosphatidylglycerophosphate (didodecanoyl, n-C12:0) => Phosphatidylglycerol (didodecanoyl, n-C12:0) + hydrogenphosphate  (cytosol)
   Genes: ERR1022328.contigs.RAST.CDS.1036

32. Lysophospholipase L1 (2-acylglycerophosphotidate, n-C12:0) (LPLIPAL1A120), EC 3.1.1.5
   1-acyl-sn-glycerol 3-phosphate(2-) + Water => laurate + Glycerol 3-phosphate + proton  (cytosol)
   Genes: ERR1022328.contigs.RAST.CDS.842

33. glycerol-3-phosphate acyltransferase (C14:0) (G3PAT140), EC 2.3.1.15
   Glycerol 3-phosphate + Myristoyl-ACP (n-C14:0ACP) => 1-tetradecanoyl-sn-glycerol 3-phosphate + acyl carrier protein  (cytosol)
   Genes: ERR1022328.contigs.RAST.CDS.1443 and ERR1022328.contigs.RAST.CDS.1491

34. 1-tetradecanoyl-sn-glycerol 3-phosphate O-acyltransferase (n-C14:0) (AGPAT140), EC 2.3.1.51
   1-tetradecanoyl-sn-glycerol 3-phosphate + Myristoyl-ACP (n-C14:0ACP) => acyl carrier protein + 1,2-ditetradecanoyl-sn-glycerol 3-phosphate  (cytosol)
   Genes: ERR1022328.contigs.RAST.CDS.985 or ERR1022328.contigs.RAST.CDS.1913

35. Lysophospholipase L1 (2-acylglycerophosphotidate, n-C14:0) (LPLIPAL1A140), EC 3.1.1.5
   1-tetradecanoyl-sn-glycerol 3-phosphate + Water => Glycerol 3-phosphate + proton + tetradecanoate (n-C14:0)  (cytosol)
   Genes: ERR1022328.contigs.RAST.CDS.842

36. glycerol-3-phosphate acyltransferase (C14:1) (G3PAT141), EC 2.3.1.15
   Glycerol 3-phosphate + cis-tetradec-7-enoyl-[acyl-carrier protein] (n-C14:1) => 1-tetradec-7-enoyl-sn-glycerol 3-phosphate + acyl carrier protein  (cytosol)
   Genes: ERR1022328.contigs.RAST.CDS.1443 and ERR1022328.contigs.RAST.CDS.1491

37. 1-tetradec-7-enoyl-sn-glycerol 3-phosphate O-acyltransferase (n-C14:1) (AGPAT141), EC 2.3.1.51
   1-tetradec-7-enoyl-sn-glycerol 3-phosphate + cis-tetradec-7-enoyl-[acyl-carrier protein] (n-C14:1) => acyl carrier protein + 1,2-ditetradec-7-enoyl-sn-glycerol 3-phosphate  (cytosol)
   Genes: ERR1022328.contigs.RAST.CDS.985 or ERR1022328.contigs.RAST.CDS.1913

38. CDP-diacylglycerol synthetase (n-C14:1) (DASYN141), EC 2.7.7.41
   CTP + proton + 1,2-ditetradec-7-enoyl-sn-glycerol 3-phosphate => CDP-1,2-ditetradec-7-enoylglycerol + Diphosphate  (cytosol)
   Genes: ERR1022328.contigs.RAST.CDS.1576

39. Phosphatidylglycerol synthase (n-C14:1) (PGSA141), EC 2.7.8.5
   CDP-1,2-ditetradec-7-enoylglycerol + Glycerol 3-phosphate => CMP + proton + Phosphatidylglycerophosphate (ditetradec-7-enoyl, n-C14:1)  (cytosol)
   Genes: ERR1022328.contigs.RAST.CDS.230 or ERR1022328.contigs.RAST.CDS.2136

40. phosphatidylglycerol phosphate phosphatase (n-C14:1) (PGPP141), EC 3.1.3.27
   Water + Phosphatidylglycerophosphate (ditetradec-7-enoyl, n-C14:1) => Phosphatidylglycerol (ditetradec-7-enoyl, n-C14:1) + hydrogenphosphate  (cytosol)
   Genes: ERR1022328.contigs.RAST.CDS.1036

41. Lysophospholipase L1 (2-acylglycerophosphotidate, n-C14:1) (LPLIPAL1A141), EC 3.1.1.5
   1-tetradec-7-enoyl-sn-glycerol 3-phosphate + Water => Glycerol 3-phosphate + proton + tetradecenoate (n-C14:1)  (cytosol)
   Genes: ERR1022328.contigs.RAST.CDS.842

42. glycerol-3-phosphate acyltransferase (C16:0) (G3PAT160), EC 2.3.1.15
   Glycerol 3-phosphate + Palmitoyl-ACP (n-C16:0ACP) => 1-hexadecanoyl-sn-glycerol 3-phosphate + acyl carrier protein  (cytosol)
   Genes: ERR1022328.contigs.RAST.CDS.1443 and ERR1022328.contigs.RAST.CDS.1491

43. palmitoyl-1-acylglycerol-3-phosphate O-acyltransferase (ACOAAGPAT160), EC 2.3.1.51
   1-hexadecanoyl-sn-glycerol 3-phosphate + Palmitoyl-CoA (n-C16:0CoA) => Coenzyme A + 1,2-dihexadecanoyl-sn-glycerol 3-phosphate  (cytosol)
   Genes: ERR1022328.contigs.RAST.CDS.985 or ERR1022328.contigs.RAST.CDS.1913

44. CDP-diacylglycerol synthetase (n-C16:0) (DASYN160), EC 2.7.7.41
   CTP + proton + 1,2-dihexadecanoyl-sn-glycerol 3-phosphate => CDP-1,2-dihexadecanoylglycerol + Diphosphate  (cytosol)
   Genes: ERR1022328.contigs.RAST.CDS.1576

45. Phosphatidylglycerol synthase (n-C16:0) (PGSA160), EC 2.7.8.5
   CDP-1,2-dihexadecanoylglycerol + Glycerol 3-phosphate => CMP + proton + Phosphatidylglycerophosphate (dihexadecanoyl, n-C16:0)  (cytosol)
   Genes: ERR1022328.contigs.RAST.CDS.2136 or ERR1022328.contigs.RAST.CDS.230

46. phosphatidylglycerol phosphate phosphatase (n-C16:0) (PGPP160), EC 3.1.3.27
   Water + Phosphatidylglycerophosphate (dihexadecanoyl, n-C16:0) => Phosphatidylglycerol (dihexadecanoyl, n-C16:0) + hydrogenphosphate  (cytosol)
   Genes: ERR1022328.contigs.RAST.CDS.1036

47. 1-hexadecanoyl-sn-glycerol 3-phosphate O-acyltransferase (n-C16:0) (AGPAT160), EC 2.3.1.51
   1-hexadecanoyl-sn-glycerol 3-phosphate + Palmitoyl-ACP (n-C16:0ACP) => acyl carrier protein + 1,2-dihexadecanoyl-sn-glycerol 3-phosphate  (cytosol)
   Genes: ERR1022328.contigs.RAST.CDS.1913 or ERR1022328.contigs.RAST.CDS.985

48. Lysophospholipase L1 (2-acylglycerophosphotidate, n-C16:0) (LPLIPAL1A160), EC 3.1.1.5
   1-hexadecanoyl-sn-glycerol 3-phosphate + Water => Glycerol 3-phosphate + proton + Hexadecanoate (n-C16:0)  (cytosol)
   Genes: ERR1022328.contigs.RAST.CDS.842

49. glycerol-3-phosphate acyltransferase (C16:1) (G3PAT161), EC 2.3.1.15
   Glycerol 3-phosphate + cis-hexadec-9-enoyl-[acyl-carrier protein] (n-C16:1) => 1-hexadec-9-enoyl-sn-glycerol 3-phosphate + acyl carrier protein  (cytosol)
   Genes: ERR1022328.contigs.RAST.CDS.1443 and ERR1022328.contigs.RAST.CDS.1491

50. 1-hexadec-7-enoyl-sn-glycerol 3-phosphate O-acyltransferase (n-C16:1) (AGPAT161), EC 2.3.1.51
   1-hexadec-9-enoyl-sn-glycerol 3-phosphate + cis-hexadec-9-enoyl-[acyl-carrier protein] (n-C16:1) => acyl carrier protein + 1,2-dihexadec-9-enoyl-sn-glycerol 3-phosphate  (cytosol)
   Genes: ERR1022328.contigs.RAST.CDS.985 or ERR1022328.contigs.RAST.CDS.1913

51. CDP-diacylglycerol synthetase (n-C16:1) (DASYN161), EC 2.7.7.41
   CTP + proton + 1,2-dihexadec-9-enoyl-sn-glycerol 3-phosphate => CDP-1,2-dihexadec-9-enoylglycerol + Diphosphate  (cytosol)
   Genes: ERR1022328.contigs.RAST.CDS.1576

52. Phosphatidylglycerol synthase (n-C16:1) (PGSA161), EC 2.7.8.5
   CDP-1,2-dihexadec-9-enoylglycerol + Glycerol 3-phosphate => CMP + proton + Phosphatidylglycerophosphate (dihexadec-9-enoyl, n-C16:1)  (cytosol)
   Genes: ERR1022328.contigs.RAST.CDS.2136 or ERR1022328.contigs.RAST.CDS.230

53. phosphatidylglycerol phosphate phosphatase (n-C16:1) (PGPP161), EC 3.1.3.27
   Water + Phosphatidylglycerophosphate (dihexadec-9-enoyl, n-C16:1) => Phosphatidylglycerol (dihexadec-9-enoyl, n-C16:1) + hydrogenphosphate  (cytosol)
   Genes: ERR1022328.contigs.RAST.CDS.1036

54. Lysophospholipase L1 (2-acylglycerophosphotidate, n-C16:1) (LPLIPAL1A161), EC 3.1.1.5
   1-hexadec-9-enoyl-sn-glycerol 3-phosphate + Water => Glycerol 3-phosphate + proton + Hexadecenoate (n-C16:1)  (cytosol)
   Genes: ERR1022328.contigs.RAST.CDS.842

55. glycerol-3-phosphate acyltransferase (C18:0) (G3PAT180), EC 2.3.1.15
   Glycerol 3-phosphate + Octadecanoyl-ACP (n-C18:0ACP) => 1-octadecanoyl-sn-glycerol 3-phosphate + acyl carrier protein  (cytosol)
   Genes: ERR1022328.contigs.RAST.CDS.1491 and ERR1022328.contigs.RAST.CDS.1443

56. stearoyl-1-acylglycerol-3-phosphate O-acyltransferase (ACOAAGPAT180), EC 2.3.1.51
   1-octadecanoyl-sn-glycerol 3-phosphate + Stearoyl-CoA (n-C18:0CoA) => Coenzyme A + 1,2-dioctadecanoyl-sn-glycerol 3-phosphate  (cytosol)
   Genes: ERR1022328.contigs.RAST.CDS.1913 or ERR1022328.contigs.RAST.CDS.985

57. CDP-diacylglycerol synthetase (n-C18:0) (DASYN180), EC 2.7.7.41
   CTP + proton + 1,2-dioctadecanoyl-sn-glycerol 3-phosphate => CDP-1,2-dioctadecanoylglycerol + Diphosphate  (cytosol)
   Genes: ERR1022328.contigs.RAST.CDS.1576

58. Phosphatidylglycerol synthase (n-C18:0) (PGSA180), EC 2.7.8.5
   CDP-1,2-dioctadecanoylglycerol + Glycerol 3-phosphate => CMP + proton + Phosphatidylglycerophosphate (dioctadecanoyl, n-C18:0)  (cytosol)
   Genes: ERR1022328.contigs.RAST.CDS.2136 or ERR1022328.contigs.RAST.CDS.230

59. phosphatidylglycerol phosphate phosphatase (n-C18:0) (PGPP180), EC 3.1.3.27
   Water + Phosphatidylglycerophosphate (dioctadecanoyl, n-C18:0) => Phosphatidylglycerol (dioctadecanoyl, n-C18:0) + hydrogenphosphate  (cytosol)
   Genes: ERR1022328.contigs.RAST.CDS.1036

60. Phosphatidylserine syntase (n-C18:0) (PSSA180), EC 2.7.8.8
   CDP-1,2-dioctadecanoylglycerol + L-serine => CMP + proton + phosphatidylserine (dioctadecanoyl, n-C18:0)  (cytosol)

61. Phosphatidylserine decarboxylase (n-C18:0) (PSD180), EC 4.1.1.65
   proton + phosphatidylserine (dioctadecanoyl, n-C18:0) => Carbon dioxide + phosphatidylethanolamine (dioctadecanoyl, n-C18:0)  (cytosol)

62. 1-octadecanoyl-sn-glycerol 3-phosphate O-acyltransferase (n-C18:0) (AGPAT180), EC 2.3.1.51
   1-octadecanoyl-sn-glycerol 3-phosphate + Octadecanoyl-ACP (n-C18:0ACP) => acyl carrier protein + 1,2-dioctadecanoyl-sn-glycerol 3-phosphate  (cytosol)
   Genes: ERR1022328.contigs.RAST.CDS.985 or ERR1022328.contigs.RAST.CDS.1913

63. Lysophospholipase L1 (2-acylglycerophosphotidate, n-C18:0) (LPLIPAL1A180), EC 3.1.1.5
   1-octadecanoyl-sn-glycerol 3-phosphate + Water => Glycerol 3-phosphate + proton + octadecanoate (n-C18:0)  (cytosol)
   Genes: ERR1022328.contigs.RAST.CDS.842

64. glycerol-3-phosphate acyltransferase (C18:1) (G3PAT181), EC 2.3.1.15
   Glycerol 3-phosphate + cis-octadec-11-enoyl-[acyl-carrier protein] (n-C18:1) => 1-octadec-11-enoyl-sn-glycerol 3-phosphate + acyl carrier protein  (cytosol)
   Genes: ERR1022328.contigs.RAST.CDS.1491 and ERR1022328.contigs.RAST.CDS.1443

65. 1-octadec-7-enoyl-sn-glycerol 3-phosphate O-acyltransferase (n-C18:1) (AGPAT181), EC 2.3.1.51
   1-octadec-11-enoyl-sn-glycerol 3-phosphate + cis-octadec-11-enoyl-[acyl-carrier protein] (n-C18:1) => acyl carrier protein + 1,2-dioctadec-11-enoyl-sn-glycerol 3-phosphate  (cytosol)
   Genes: ERR1022328.contigs.RAST.CDS.985 or ERR1022328.contigs.RAST.CDS.1913

66. CDP-diacylglycerol synthetase (n-C18:1) (DASYN181), EC 2.7.7.41
   CTP + proton + 1,2-dioctadec-11-enoyl-sn-glycerol 3-phosphate => CDP-1,2-dioctadec-11-enoylglycerol + Diphosphate  (cytosol)
   Genes: ERR1022328.contigs.RAST.CDS.1576

67. Phosphatidylglycerol synthase (n-C18:1) (PGSA181), EC 2.7.8.5
   CDP-1,2-dioctadec-11-enoylglycerol + Glycerol 3-phosphate => CMP + proton + Phosphatidylglycerophosphate (dioctadec-11-enoyl, n-C18:1)  (cytosol)
   Genes: ERR1022328.contigs.RAST.CDS.230 or ERR1022328.contigs.RAST.CDS.2136

68. phosphatidylglycerol phosphate phosphatase (n-C18:1) (PGPP181), EC 3.1.3.27
   Water + Phosphatidylglycerophosphate (dioctadec-11-enoyl, n-C18:1) => Phosphatidylglycerol (dioctadec-11-enoyl, n-C18:1) + hydrogenphosphate  (cytosol)
   Genes: ERR1022328.contigs.RAST.CDS.1036

69. Lysophospholipase L1 (2-acylglycerophosphotidate, n-C18:1) (LPLIPAL1A181), EC 3.1.1.5
   1-octadec-11-enoyl-sn-glycerol 3-phosphate + Water => Glycerol 3-phosphate + proton + octadecenoate (n-C18:1)  (cytosol)
   Genes: ERR1022328.contigs.RAST.CDS.842

70. anteisopentadecanoyl-glycerol-3-phosphate O-acyltransferase (G3PATAI15), EC 2.3.1.15
   fa4coa,Anteiso-C15:0 CoA Anteisopentadecanoyl-CoA + Glycerol 3-phosphate + proton => 1-anteisopentadecanoyl-sn-glycerol 3-phosphate (12-methyl-tetradecanoyl, anteiso-C15) + Coenzyme A  (cytosol)
   Genes: ERR1022328.contigs.RAST.CDS.1443 and ERR1022328.contigs.RAST.CDS.1491

71. anteisopentadecanoyl-1-acylglycerol-3-phosphate O-acyltransferase (ACOAAGPATAI15), EC 2.3.1.51
   1-anteisopentadecanoyl-sn-glycerol 3-phosphate (12-methyl-tetradecanoyl, anteiso-C15) + fa4coa,Anteiso-C15:0 CoA Anteisopentadecanoyl-CoA => Coenzyme A + proton + 1,2-dianteisopentadecanoyl-sn-glycerol 3-phosphate (12-methyl-tetradecanoyl, anteiso-C15)  (cytosol)
   Genes: ERR1022328.contigs.RAST.CDS.1913 or ERR1022328.contigs.RAST.CDS.985

72. anteisopentadecanoyl-phosphatidate cytidylyltransferase (DASYNAI15), EC 2.7.7.41
   CTP + proton + 1,2-dianteisopentadecanoyl-sn-glycerol 3-phosphate (12-methyl-tetradecanoyl, anteiso-C15) => CDP-1,2-dianteisopentadecanoylglycerol (12-methyl-tetradecanoyl, anteiso-C15) + Diphosphate  (cytosol)
   Genes: ERR1022328.contigs.RAST.CDS.1576

73. anteisopentadecanoyl-CDPdiacylglycerolsn-glycerol-3-phosphate 3-phosphatidyltransferase (PGSAAI15), EC 2.7.8.5
   CDP-1,2-dianteisopentadecanoylglycerol (12-methyl-tetradecanoyl, anteiso-C15) + Glycerol 3-phosphate => CMP + proton + Phosphatidylglycerophosphate (12-methyl-tetradecanoyl, anteiso-C15)  (cytosol)
   Genes: ERR1022328.contigs.RAST.CDS.2136 or ERR1022328.contigs.RAST.CDS.230

74. anteisopentadecanoyl-Phosphatidylglycerophosphate phosphohydrolase (PGPPAI15), EC 3.1.3.27
   Water + Phosphatidylglycerophosphate (12-methyl-tetradecanoyl, anteiso-C15) => Phosphatidylglycerol (12-methyl-tetradecanoyl, anteiso-C15) + hydrogenphosphate  (cytosol)
   Genes: ERR1022328.contigs.RAST.CDS.1036

75. anteisoheptadecanoyl-glycerol-3-phosphate O-acyltransferase (G3PATAI17), EC 2.3.1.15
   fa12coa,Anteiso-C17:0 CoA Anteisoheptadecanoyl-CoA + Glycerol 3-phosphate => 1-anteisoheptadecanoyl-sn-glycerol 3-phosphate (14-methyl-hexadecanoyl, anteiso-C17) + Coenzyme A  (cytosol)
   Genes: ERR1022328.contigs.RAST.CDS.1491 and ERR1022328.contigs.RAST.CDS.1443